One carbon pool by folate - Chlorobium phaeobacteroides DSM 266
KEGG pathway cph00670
Organism: Chlorobium phaeobacteroides DSM 266 (Prokaryotes > Bacteria > Chlorobiota > Chlorobium)
The steps and any description are KEGG's general ones. This genome's genes are matched to them by orthology.
Class: Metabolism > Metabolism of cofactors and vitamins

Methionine degradation (module M00035, complete in this genome)
(1) L-Methionine => S-Adenosyl-L-methionine. Orthophosphate + Diphosphate + S-Adenosyl-L-methionine <=> ATP + L-Methionine + H2O (R00177, EC 2.5.1.6). Catalysed by S-adenosylmethionine synthetase: Cpha266_0746, Cpha266_0922.
(2) S-Adenosyl-L-methionine => S-Adenosyl-L-homocysteine. S-Adenosyl-L-methionine + DNA cytosine <=> S-Adenosyl-L-homocysteine + 5-Methylcytosine in DNA (R04858, EC 2.1.1.37). Catalysed by DNA (cytosine-5)-methyltransferase 1: Cpha266_0080, Cpha266_0083.
(3) S-Adenosyl-L-homocysteine => L-Homocysteine. S-Adenosyl-L-homocysteine + H2O <=> Adenosine + L-Homocysteine (R00192, EC 3.13.2.1). Catalysed by adenosylhomocysteinase: Cpha266_0921.
(4) L-Serine + L-Homocysteine => L-Cystathionine. L-Serine + L-Homocysteine <=> L-Cystathionine + H2O (R01290, EC 4.2.1.22). Catalysed by cystathionine beta-synthase: Cpha266_2280.

C1-unit interconversion, prokaryotes (module M00140, partly present)
(1) Tetrahydrofolate <=> 5,10-Methylenetetrahydrofolate. 5,10-Methylenetetrahydrofolate + Glycine + H2O <=> Tetrahydrofolate + L-Serine (R00945, EC 2.1.2.1). Catalysed by glycine hydroxymethyltransferase: Cpha266_0601.
(2) 5,10-Methylenetetrahydrofolate <=> 5,10-Methenyltetrahydrofolate. 5,10-Methylenetetrahydrofolate + NADP+ <=> 5,10-Methenyltetrahydrofolate + NADPH (R01220, EC 1.5.1.5). Catalysed by methylenetetrahydrofolate dehydrogenase (NADP+) / methenyltetrahydrofolate cyclohydrolase: Cpha266_0997.
(3) 5,10-Methenyltetrahydrofolate <=> 10-Formyltetrahydrofolate. 5,10-Methenyltetrahydrofolate + H2O <=> 10-Formyltetrahydrofolate + H+ (R01655, EC 3.5.4.9). Catalysed by methylenetetrahydrofolate dehydrogenase (NADP+) / methenyltetrahydrofolate cyclohydrolase: Cpha266_0997.
(4) 10-Formyltetrahydrofolate <=> Tetrahydrofolate. Reaction R00943. No gene is listed for this step.

Further reactions
- 5-Methyltetrahydrofolate <=> Tetrahydrofolate. 5-Methyltetrahydrofolate + L-Homocysteine <=> Tetrahydrofolate + L-Methionine (R00946, EC 2.1.1.13). Catalysed by 5-methyltetrahydrofolate--homocysteine methyltransferase: Cpha266_2102.
- Tetrahydrofolate <=> 5,10-Methylenetetrahydrofolate. [Protein]-S8-aminomethyldihydrolipoyllysine + Tetrahydrofolate <=> Dihydrolipoylprotein + 5,10-Methylenetetrahydrofolate + Ammonia (R04125, EC 2.1.2.10). Catalysed by glycine cleavage system T protein (aminomethyltransferase): Cpha266_2017.
- 5,10-Methylenetetrahydrofolate <=> Tetrahydrofolate. 5,10-Methylenetetrahydrofolate + dUMP + NADPH + H+ <=> Tetrahydrofolate + dTMP + NADP+ (R06613, EC 2.1.1.148). Catalysed by thymidylate synthase (FAD): Cpha266_2031.
- 5,10-Methylenetetrahydrofolate => 5-Methyltetrahydrofolate. 5-Methyltetrahydrofolate + NAD+ <=> 5,10-Methylenetetrahydrofolate + NADH + H+ (R07168, EC 1.5.1.54). Catalysed by methylenetetrahydrofolate reductase (NADH): Cpha266_1723.
- 5,10-Methenyltetrahydrofolate => Folinic acid. Folinic acid <=> 5,10-Methenyltetrahydrofolate + H2O (R02300, EC 2.1.2.10). Catalysed by glycine cleavage system T protein (aminomethyltransferase): Cpha266_2017.
- Folinic acid => 5,10-Methenyltetrahydrofolate. ATP + Folinic acid + H+ <=> ADP + Orthophosphate + 5,10-Methenyltetrahydrofolate (R02301, EC 6.3.3.2). Catalysed by 5-formyltetrahydrofolate cyclo-ligase: Cpha266_1334.
- 5,10-Methenyltetrahydrofolate => Tetrahydrofolate. 5'-Phosphoribosylglycinamide + 5,10-Methenyltetrahydrofolate + H2O <=> 5'-Phosphoribosyl-N-formylglycinamide + Tetrahydrofolate (R04326, EC 2.1.2.2). Catalysed by phosphoribosylglycinamide formyltransferase 1: Cpha266_1978.
- 10-Formyltetrahydrofolate => Tetrahydrofolate. 10-Formyltetrahydrofolate + H2O <=> Formate + Tetrahydrofolate (R00944, EC 3.5.1.10). Catalysed by formyltetrahydrofolate deformylase: Cpha266_0692.
- 10-Formyltetrahydrofolate <=> Tetrahydrofolate. 10-Formyltetrahydrofolate + 5'-Phosphoribosylglycinamide <=> Tetrahydrofolate + 5'-Phosphoribosyl-N-formylglycinamide (R04325, EC 2.1.2.2). Catalysed by phosphoribosylglycinamide formyltransferase 1: Cpha266_1978.
- 10-Formyltetrahydrofolate <=> Tetrahydrofolate. 10-Formyltetrahydrofolate + 1-(5'-Phosphoribosyl)-5-amino-4-imidazolecarboxamide <=> Tetrahydrofolate + 1-(5'-Phosphoribosyl)-5-formamido-4-imidazolecarboxamide (R04560, EC 2.1.2.3). Catalysed by phosphoribosylaminoimidazolecarboxamide formyltransferase / IMP cyclohydrolase: Cpha266_0657.

Other genes on the map
- Cpha266_0574: glycine dehydrogenase (decarboxylating) alpha subunit [K00282; EC 1.4.4.2]
- Cpha266_2496: glycine dehydrogenase (decarboxylating) beta subunit [K00283; EC 1.4.4.2]
- Cpha266_0726: pyridine nucleotide-disulfide oxidoreductase dimerization region [K00382; EC 1.8.1.4]
- Cpha266_1632: dihydrolipoamide dehydrogenase [K00382; EC 1.8.1.4]
- Cpha266_0573: glycine cleavage system H protein [K02437]

Modules complete in this genome
- Methionine degradation (M00035)
- Glycine cleavage system (M00621)
